SRR9220076.asm1 (Gibbons-Lab/2021_microbiome_course_data): Reactions with no subsystem
Organism: an organism or community that the file does not name
56 reactions and 49 genes.

1. Aryl alcohol dehydrogenase (AALDH)
   NADH + Phenylacetaldehyde ⇌ NAD+ + Phenylethyl alcohol  (cytosol)
   Genes: k141_129_16

2. Acyl-CoA dehydrogenase (decanoyl-CoA) (ACOAD4), EC 1.3.99.3
   Decanoyl-CoA (n-C10:0CoA) + NAD+ → Trans-Dec-2-enoyl-CoA + H+ + NADH  (cytosol)
   Genes: k141_147_52

3. Acyl-CoA dehydrogenase (dodecanoyl-CoA) (ACOAD5)
   Dodecanoyl-CoA (n-C12:0CoA) + NAD+ → Trans-Dodec-2-enoyl-CoA + H+ + NADH  (cytosol)
   Genes: k141_147_52

4. Aconitase I (ACONTa_1)
   Citrate ⇌ Cis-Aconitate + H2O  (cytosol)
   Genes: k141_7_24

5. Aconitase II (ACONTb_1)
   Cis-Aconitate + H2O ⇌ Isocitrate  (cytosol)
   Genes: k141_7_24

6. Phosphoadenylyl selenate reductase  thioredoxin (ADSELR)
   3'-Phosphoadenylylselenate + Reduced thioredoxin → 2 H+ + Adenosine 3',5'-bisphosphate + Selenite + Oxidized thioredoxin  (cytosol)
   Genes: k141_185_31 or k141_209_86 or k141_30_118

7. Phosphoribosylaminoimidazole carboxylase (AIRCra)
   5-amino-1-(5-phospho-D-ribosyl)imidazole + ATP + CO2 + H2O → 5-Carboxyamino-1-(5-phospho-D-ribosyl)imidazole + ADP + 2 H+ + Phosphate  (cytosol)
   Genes: k141_242_32

8. Phosphoribosylaminoimidazole carboxymutase (AIRCrb)
   5-Carboxyamino-1-(5-phospho-D-ribosyl)imidazole → 5-amino-1-(5-phospho-D-ribosyl)imidazole-4-carboxylate  (cytosol)
   Genes: k141_242_31

9. Anthranilate synthase (NH3) (ANSN)
   Chorismate + Ammonia → Anthranilate + H2O + Pyruvate  (cytosol)
   Genes: k141_26_67 and k141_98_4

10. Pyruvate acetaldehydetransferase (decarboxylating) (ACLSa_1)
   2 H+ + Pyruvate + Thiamine diphosphate → 2-(alpha-Hydroxyethyl)thiamine diphosphate + CO2  (cytosol)
   Genes: k141_176_5 and k141_33_20 and k141_7_61

11. 2-aceto-2-hydroxybutanoate synthase (ACHBS2)
   2-(alpha-Hydroxyethyl)thiamine diphosphate + 2-Oxobutanoate → (S)-2-Aceto-2-hydroxybutanoate + H+ + Thiamine diphosphate  (cytosol)
   Genes: k141_176_5 and k141_33_20 and k141_7_61

12. PDC
   2-(alpha-Hydroxyethyl)thiamine diphosphate ⇌ Acetaldehyde + Thiamine diphosphate  (cytosol)

13. Biomass reaction (Growth)
   0.000223 10-Formyltetrahydrofolate + 0.513689 L-Alanine + 0.000223 S-Adenosyl-L-methionine + 0.295792 L-Arginine + 0.241055 L-Asparagine + 0.241055 L-Aspartate + 54.1248 ATP + 0.005205 Calcium + 0.005205 Chloride + 0.000576 CoA + 0.0001 Co2+ + 0.133508 CTP + 0.000709 Copper + 0.09158 L-Cysteine + 0.026166 DATP + 0.027017 DCTP + 0.027017 DGTP + 0.026166 DTTP + 0.000223 FAD + 0.006715 Fe2+ + 0.007808 Iron (Fe3+) + 0.26316 L-Glutamine + 0.26316 L-Glutamate + 0.612638 Glycine + 0.215096 GTP + 48.6015 H2O + 0.094738 L-Histidine + 0.290529 L-Isoleucine + 0.195193 Potassium + 0.450531 L-Leucine + 0.343161 L-Lysine + 0.153686 L-Methionine + 0.008675 Magnesium + 0.000223 5,10-Methylenetetrahydrofolate + 0.000691 Manganese + 0.0001 Menaquinol 8 + 0.001831 NAD+ + 0.000447 NADP+ + 0.185265 L-Phenylalanine + 0.221055 L-Proline + 0.000223 Pyridoxal 5'-phosphate + 0.000223 Riboflavin C17H20N4O6 + 0.215792 L-Serine + 0.004338 Sulfate + 0.000223 5,6,7,8-Tetrahydrofolate + 0.000223 Thiamine diphosphate + 0.253687 L-Threonine + 0.056843 L-Tryptophan + 0.137896 L-Tyrosine + 0.1 Undecaprenyl-diphospho-N-acetylmuramoyl-(N-acetylglucosamine)-L-ala-D-glu-meso-2,6-diaminopimeloyl-D-ala-D-ala + 0.144104 UTP + 0.423162 L-Valine + 0.000341 Zinc → 53.95 ADP + 53.95 H+ + 53.9457 Phosphate + 0.773903 Diphosphate  (cytosol)

14. Acetolactate synthase (ACLSb_1)
   2-(alpha-Hydroxyethyl)thiamine diphosphate + Pyruvate → (S)-2-Acetolactate + H+ + Thiamine diphosphate  (cytosol)
   Genes: k141_176_5 and k141_33_20 and k141_7_61

15. L-alanine dehydrogenase (ALAD_L2)
   2 H+ + NADH + Ammonia + Pyruvate → L-Alanine + H2O + NAD+  (cytosol)
   Genes: k141_18_1

16. L-asparaginase (ASNN_1)
   L-Asparagine + H2O → L-Aspartate + H+ + Ammonia  (cytosol)
   Genes: k141_227_24

17. L-aspartate oxidase (deaminating; oxaloacetate) (ASPO5_2)
   L-Aspartate + H2O + O2 → Hydrogen peroxide + H+ + Ammonia + Oxaloacetate  (cytosol)
   Genes: k141_209_77

18. Catalase  periplasm (CATpp)
   2 Hydrogen peroxide → 2 H2O + O2  (periplasm)
   Genes: k141_254_58

19. Carbamate kinase (CBMK4)
   ATP + CO2 + Ammonia → ADP + Carbamoyl phosphate + H+  (cytosol)
   Genes: k141_89_11

20. CTP synthase (NH3) (CTPS1_2)
   ATP + Ammonia + UTP → ADP + CTP + H+ + Phosphate  (cytosol)
   Genes: k141_247_2

21. Cyanate aminohydrolase (CYNTAH_1)
   Cyanate + 2 H+ + Bicarbonate → 2 CO2 + Ammonia  (cytosol)

22. Dihydromonapterin reductase (DHMPTRx)
   Dihydromonapterin + H+ + NADH → NAD+ + Tetrahydromonapterin  (cytosol)
   Genes: k141_242_5

23. Diaminohydroxyphosphoribosylaminopyrimidine deaminase (DHPPDA_2)
   2 5 Diamino 6 hydroxy 4 5 phosphoribosylamino pyrimidine + H2O → 5-Amino-6-(5'-phosphoribosylamino)uracil + Ammonia  (cytosol)
   Genes: k141_30_41

24. FGFT
   N2-Formyl-N1-(5-phospho-D-ribosyl)glycinamide + 2 H+ + 5,6,7,8-Tetrahydrofolate → N1-(5-Phospho-D-ribosyl)glycinamide + H2O + 5,10-Methenyltetrahydrofolate  (cytosol)
   Genes: k141_152_53 or k141_186_19

25. Flavodoxin reductase (NADPH) (FLDR), EC 1.19.1.1
   Flavodoxin (oxidized) - obsolete + H+ + NADPH → Flavodoxin (reduced) - obsolete + NADP+  (cytosol)
   Genes: (k141_135_44 and k141_188_24) or (k141_135_44 and k141_89_32)

26. Carboxylic acid dissociation (H2CO3D2)
   H+ + Bicarbonate ⇌ Carbonic acid  (cytosol)
   Genes: none (spontaneous)

27. Histidinol dehydrogenase (HISTDa_1)
   L-Histidinol + NAD+ → 2 H+ + L-Histidinal + NADH  (cytosol)
   Genes: k141_141_19

28. Histidinal dehydrogenase (HISTDb_1)
   H2O + L-Histidinal + NAD+ → H+ + L-Histidine + NADH  (cytosol)
   Genes: k141_141_19

29. Hydroxymethylbilane synthase (HMBS_1)
   H2O + 4 Porphobilinogen → 4 H+ + Hydroxymethylbilane + 4 Ammonia  (cytosol)
   Genes: k141_185_10

30. 2--hydroxyphenylacetate hydroxylase (HPHACA)
   2-Hydroxyphenylacetate + H+ + NADH + O2 → H2O + Homogentisate + NAD+  (cytosol)

31. Malolactic enzyme (MALLAC)
   H+ + L-Malate → CO2 + L-Lactate  (cytosol)
   Genes: k141_129_15

32. 2C-methyl-D-erythritol 2,4 cyclodiphosphate dehydratase (FRDX) (MECDPDH3_syn)
   2-C-methyl-D-erythritol 2,4-cyclodiphosphate + 2 Reduced ferredoxin + H+ → 2 Oxidized ferredoxin + 1-hydroxy-2-methyl-2-(E)-butenyl 4-diphosphate + H2O  (cytosol)
   Genes: k141_209_16

33. NADH peroxidase (NADHPO), EC 1.11.1.1
   Hydrogen peroxide + H+ + NADH → 2 H2O + NAD+  (cytosol)
   Genes: k141_31_76 or (k141_151_25 and k141_151_26)

34. NADH oxidase (NOX), EC 1.6.3.1, 1.6.3.3
   H+ + NADH + O2 → Hydrogen peroxide + NAD+  (cytosol)
   Genes: k141_103_2 or k141_151_26 or k141_31_76

35. Phosphonate hydrogenase (periplasm) (PPTHpp)
   H2O + Phosphonate → Hydrogen + Phosphate  (periplasm)
   Genes: k141_30_11

36. Prenyl transferase (PREN)
   Farnesyl diphosphate + 4 Isopentenyl diphosphate → All-trans-Heptaprenyl diphosphate + 4 Diphosphate  (cytosol)
   Genes: k141_38_35

37. L-threonine deaminase (THRD_L_1)
   L-Threonine → 2-Oxobutanoate + H+ + Ammonia  (cytosol)
   Genes: k141_176_9

38. Thymidine kinase GTPThymidine (TMDK2)
   GTP + Thymidine → DTMP + GDP + H+  (cytosol)
   Genes: k141_253_22

39. Tryptophan synthase (TRPS3_1)
   C'-(3-Indolyl)-glycerol 3-phosphate → Glyceraldehyde 3-phosphate + Indole  (cytosol)
   Genes: k141_130_11 and k141_98_1

40. Tryptophan synthase (TRPS2_1)
   Indole + L-Serine ⇌ H2O + L-Tryptophan  (cytosol)
   Genes: k141_130_11 and k141_98_1

41. Aromatic amino acid aminotransferase phenylalanine (araphe3)
   Indolepyruvate + L-Phenylalanine ⇌ Phenylpyruvate + L-Tryptophan  (cytosol)
   Genes: k141_151_20

42. Aromatic amino acid aminotransferase phenylalanine (araphe1)
   4-Methyl-2-oxopentanoate + L-Phenylalanine ⇌ L-Leucine + Phenylpyruvate  (cytosol)
   Genes: k141_151_20

43. Aromatic amino acid aminotransferase tryptophan (aratry1)
   4-Methyl-2-oxopentanoate + L-Tryptophan ⇌ Indolepyruvate + L-Leucine  (cytosol)
   Genes: k141_151_20

44. Aromatic amino acid aminotransferase tryptophan (aratry2)
   (S)-3-Methyl-2-oxopentanoate + L-Tryptophan ⇌ L-Isoleucine + Indolepyruvate  (cytosol)
   Genes: k141_151_20

45. Aromatic amino acid aminotransferase phenylalanine (araphe2)
   (S)-3-Methyl-2-oxopentanoate + L-Phenylalanine ⇌ L-Isoleucine + Phenylpyruvate  (cytosol)
   Genes: k141_151_20

46. Aromatic amino acid aminotransferase tyrosine (aratyr2)
   (S)-3-Methyl-2-oxopentanoate + L-Tyrosine ⇌ 3-(4-Hydroxyphenyl)pyruvate + L-Isoleucine  (cytosol)
   Genes: k141_151_20

47. Aromatic amino acid aminotransferase tyrosine (aratyr1)
   4-Methyl-2-oxopentanoate + L-Tyrosine ⇌ 3-(4-Hydroxyphenyl)pyruvate + L-Leucine  (cytosol)
   Genes: k141_151_20

48. Aromatic amino acid aminotransferase tyrosine (aratyr3)
   Phenylpyruvate + L-Tyrosine ⇌ 3-(4-Hydroxyphenyl)pyruvate + L-Phenylalanine  (cytosol)
   Genes: k141_151_20

49. Aromatic amino acid aminotransferase tyrosine (aratyr4)
   Indolepyruvate + L-Tyrosine ⇌ 3-(4-Hydroxyphenyl)pyruvate + L-Tryptophan  (cytosol)
   Genes: k141_151_20

50. Phosphoadenylyl selenate reductase  glutaredoxin (ADSELR2)
   3'-Phosphoadenylylselenate + Glutaredoxin (reduced) → Glutaredoxin (oxidized) + 2 H+ + Adenosine 3',5'-bisphosphate + Selenite  (cytosol)
   Genes: k141_206_17

51. Glutaredoxin reductase (GRXR), EC 1.8.4.2
   Glutaredoxin (oxidized) + 2 Reduced glutathione → Glutaredoxin (reduced) + Oxidized glutathione  (cytosol)
   Genes: k141_206_17 or k141_264_13 or k141_268_131 or k141_36_41

52. Glutamine synthetase (GLNS_1)
   ATP + L-Glutamate + Ammonia → ADP + L-Glutamine + Phosphate  (cytosol)
   Genes: k141_88_15

53. Glutaminase (GLUN_1)
   L-Glutamine + H2O → L-Glutamate + H+ + Ammonia  (cytosol)
   Genes: k141_232_34

54. Glutamyl tRNA synthetase (GLUTRS_2)
   ATP + L-Glutamate + TRNA (Glu) → AMP + L-Glutamyl-tRNA(Glu) + Diphosphate  (cytosol)
   Genes: k141_160_4

55. Glycine oxidoreductase (NADH) (GOR1)
   Glyoxylate + 2 H+ + NADH + Ammonia → Glycine + H2O + NAD+  (cytosol)
   Genes: k141_18_1

56. Glycine oxidase (GOX)
   Glycine + H2O + O2 → Glyoxylate + Hydrogen peroxide + H+ + Ammonia  (cytosol)
   Genes: k141_207_18